Glyoxylate and dicarboxylate metabolism - Vreelandella venusta Y2
KEGG pathway hhh00630
Organism: Vreelandella venusta Y2 (Prokaryotes > Bacteria > other Gammaproteobacteria > Vreelandella)
Projected from a reference pathway through KEGG orthologs, so not all of it need apply to this organism.
Only part of this genome's gene assignments is listed here.
Class: Metabolism > Carbohydrate metabolism

[Glyoxylate cycle (module M00012, complete in this genome)]
Step 1: Acetyl-CoA + Oxaloacetate <=> Citrate. Citrate + CoA <=> Acetyl-CoA + H2O + Oxaloacetate (R00351, EC 2.3.3.1, 2.3.3.5). Catalysed by citrate synthase: gltA (CLM76_11600); 2-methylcitrate synthase: CLM76_12690.
Step 2: Citrate <=> cis-Aconitate. Citrate <=> cis-Aconitate + H2O (R01325, EC 4.2.1.3). Catalysed by aconitate hydratase: acnA (CLM76_03125), CLM76_06780; aconitate hydratase 2 / 2-methylisocitrate dehydratase: acnB (CLM76_14480).
Step 3: cis-Aconitate <=> Isocitrate. Isocitrate <=> cis-Aconitate + H2O (R01900, EC 4.2.1.3). Catalysed by aconitate hydratase: acnA, CLM76_06780; aconitate hydratase 2 / 2-methylisocitrate dehydratase: acnB.
Step 4: Isocitrate => Glyoxylate. Isocitrate <=> Succinate + Glyoxylate (R00479, EC 4.1.3.1). Catalysed by isocitrate/methylisocitrate lyase: CLM76_11775.
Step 5: Acetyl-CoA + Glyoxylate <=> (S)-Malate. (S)-Malate + CoA <=> Acetyl-CoA + H2O + Glyoxylate (R00472, EC 2.3.3.9). Catalysed by malate synthase: CLM76_06415.
Step 6: (S)-Malate <=> Oxaloacetate. (S)-Malate + NAD+ <=> Oxaloacetate + NADH + H+ (R00342, EC 1.1.1.37). Catalysed by malate dehydrogenase: CLM76_17925.

[Photorespiration (module M00532, partly present)]
Step 1: D-Ribulose 1,5-bisphosphate => 2-Phosphoglycolate + 3-Phospho-D-glycerate. Reaction R03140.
Step 2: 2-Phosphoglycolate => Glycolate. 2-Phosphoglycolate + H2O <=> Glycolate + Orthophosphate (R01334, EC 3.1.3.18). Catalysed by phosphoglycolate phosphatase: CLM76_03795, CLM76_12560, CLM76_16725.
Step 3: Glycolate + Oxygen <=> Glyoxylate + Hydrogen peroxide (R00475, EC 1.1.3.15). Catalysed by glycolate dehydrogenase FAD-linked subunit: CLM76_02195; glycolate dehydrogenase FAD-binding subunit: CLM76_02200; glycolate dehydrogenase iron-sulfur subunit: CLM76_02205.
Step 4: Hydrogen peroxide => Oxygen. 2 Hydrogen peroxide <=> Oxygen + 2 H2O (R00009, EC 1.11.1.6). Catalysed by catalase: CLM76_11515.
Step 5: From the product of step 3: Glyoxylate + L-Glutamate => 2-Oxoglutarate + Glycine. Glycine + 2-Oxoglutarate <=> Glyoxylate + L-Glutamate (R00372, EC 2.6.1.44). Catalysed by alanine-glyoxylate transaminase / serine-glyoxylate transaminase / serine-pyruvate transaminase: CLM76_02150.
Alternative to step 5: Glyoxylate => Glycine. L-Alanine + Glyoxylate <=> Pyruvate + Glycine (R00369, EC 2.6.1.44). Catalysed by alanine-glyoxylate transaminase / serine-glyoxylate transaminase / serine-pyruvate transaminase: CLM76_02150.
Step 6: Glycine => L-Serine. 5,10-Methylenetetrahydrofolate + Glycine + H2O <=> Tetrahydrofolate + L-Serine (R00945, EC 2.1.2.1). Catalysed by glycine hydroxymethyltransferase: glyA (CLM76_18145).
Step 7: L-Serine + Glyoxylate <=> Hydroxypyruvate + Glycine (R00588, EC 2.6.1.45). Catalysed by alanine-glyoxylate transaminase / serine-glyoxylate transaminase / serine-pyruvate transaminase: CLM76_02150.
Step 8: Hydroxypyruvate => D-Glycerate. D-Glycerate + NAD+ <=> Hydroxypyruvate + NADH + H+ (R01388, EC 1.1.1.29, 1.1.1.81). Catalysed by glycerate dehydrogenase: CLM76_15405; glyoxylate/hydroxypyruvate reductase: CLM76_01785. Alternatively: D-Glycerate + NADP+ <=> Hydroxypyruvate + NADPH + H+ (R01392, EC 1.1.1.79, 1.1.1.81). Catalysed by glyoxylate/hydroxypyruvate reductase: CLM76_01785.
Step 9: D-Glycerate => 3-Phospho-D-glycerate. Reaction R01514.
Step 10: From the product of step 7: Glycine => Ammonia. Glycine + Tetrahydrofolate + NAD+ <=> 5,10-Methylenetetrahydrofolate + Ammonia + CO2 + NADH + H+ (R01221, EC 1.4.1.27). Catalysed by glycine cleavage system P protein (glycine dehydrogenase): gcvP (CLM76_15605); dihydrolipoyl dehydrogenase: lpdA (CLM76_11635); glycine cleavage system T protein (aminomethyltransferase): gcvT (CLM76_15590); glycine cleavage system H protein: gcvH (CLM76_15600).

[Further reactions]
Acetyl-CoA => Acetoacetyl-CoA. 2 Acetyl-CoA <=> CoA + Acetoacetyl-CoA (R00238, EC 2.3.1.9). Catalysed by acetyl-CoA C-acetyltransferase: CLM76_03600, CLM76_12975, CLM76_13075.
Acetoacetyl-CoA => (R)-3-Hydroxybutanoyl-CoA. (R)-3-Hydroxybutanoyl-CoA + NADP+ <=> Acetoacetyl-CoA + NADPH + H+ (R01977, EC 1.1.1.36). Catalysed by acetoacetyl-CoA reductase: CLM76_03395.
Formate <=> CO2. Formate + NAD+ <=> H+ + CO2 + NADH (R00519, EC 1.17.1.9). Catalysed by formate dehydrogenase major subunit: CLM76_08030; formate dehydrogenase beta subunit: CLM76_12200.
Glycolate <=> Glyoxylate. Glycolate + NADP+ <=> Glyoxylate + NADPH + H+ (R00465, EC 1.1.1.79). Catalysed by glyoxylate/hydroxypyruvate reductase: CLM76_01785.
Glycolate => Glyoxylate. Glycolate + Acceptor <=> Glyoxylate + Reduced acceptor (R00476, EC 1.1.99.14). Catalysed by glycolate dehydrogenase FAD-linked subunit: CLM76_02195; glycolate dehydrogenase FAD-binding subunit: CLM76_02200; glycolate dehydrogenase iron-sulfur subunit: CLM76_02205.
Glycolate <=> Glyoxylate. Glycolate + NAD+ <=> Glyoxylate + NADH + H+ (R00717, EC 1.1.1.29). Catalysed by glycerate dehydrogenase: CLM76_15405.
L-Glutamate => L-Glutamine. ATP + L-Glutamate + Ammonia <=> ADP + Orthophosphate + L-Glutamine (R00253, EC 6.3.1.2). Catalysed by glutamine synthetase: glnA (CLM76_04120).
D-Glycerate => 2-Phospho-D-glycerate. D-Glycerate + ATP <=> 2-Phospho-D-glycerate + ADP (R08572, EC 2.7.1.165). Catalysed by glycerate 2-kinase: CLM76_02750.
Acetate => Acetyl-CoA. ATP + Acetate + CoA <=> AMP + Diphosphate + Acetyl-CoA (R00235, EC 6.2.1.1). Catalysed by acetyl-CoA synthetase: acs (CLM76_02340), CLM76_12985.
4-Hydroxy-2-oxoglutarate <=> Pyruvate + Glyoxylate (R00470, EC 4.1.3.42). Catalysed by 2-dehydro-3-deoxyphosphogluconate aldolase / (4S)-4-hydroxy-2-oxoglutarate aldolase: CLM76_13480.
N-Formylderivatives => Formate. 10-Formyltetrahydrofolate + H2O <=> Formate + Tetrahydrofolate (R00944, EC 3.5.1.10). Catalysed by formyltetrahydrofolate deformylase: purU (CLM76_14420).
meso-Tartaric acid <=> 2-Hydroxy-3-oxosuccinate. meso-Tartaric acid + NAD+ <=> 2-Hydroxy-3-oxosuccinate + NADH + H+ (R02545, EC 1.1.1.93). Catalysed by tartrate dehydrogenase/decarboxylase / D-malate dehydrogenase: CLM76_00315.
(R,R)-Tartaric acid <=> 2-Hydroxy-3-oxosuccinate. (R,R)-Tartaric acid + NAD+ <=> 2-Hydroxy-3-oxosuccinate + NADH + H+ (R06180, EC 1.1.1.93). Catalysed by tartrate dehydrogenase/decarboxylase / D-malate dehydrogenase: CLM76_00315.

[Modules complete in this genome]
Glyoxylate cycle (M00012)
Glycine cleavage system (M00621)
